Nicotinate and nicotinamide metabolism - Cellulomonas sp. ES6
KEGG pathway cele00760
Organism: Cellulomonas sp. ES6 (Prokaryotes > Bacteria > Actinomycetota > Cellulomonas)
The steps and any description are KEGG's general ones. This genome's genes are matched to them by orthology.
Only part of this genome's gene assignments is listed here.
Class: Metabolism > Metabolism of cofactors and vitamins

## Reactions
  Iminoaspartate => Quinolinate. Quinolinate + 2 H2O + Orthophosphate <=> Iminoaspartate + Glycerone phosphate (R04292, EC 2.5.1.72). Catalysed by quinolinate synthase: nadA (P9841_02875).
  Quinolinate => Nicotinate D-ribonucleotide. Nicotinate D-ribonucleotide + Diphosphate + CO2 <=> Quinolinate + 5-Phospho-alpha-D-ribose 1-diphosphate (R03348, EC 2.4.2.19). Catalysed by nicotinate-nucleotide pyrophosphorylase (carboxylating): nadC (P9841_08425).
  Nicotinate D-ribonucleoside <=> Nicotinate. Nicotinate D-ribonucleoside + Orthophosphate <=> Nicotinate + alpha-D-Ribose 1-phosphate + H+ (R02295, EC 2.4.2.1). Catalysed by purine-nucleoside phosphorylase: deoD (P9841_06130).
  NAD+ <=> NADP+. NADPH + NAD+ + H+ <=> NADP+ + NADH + H+ (R13176, EC 7.1.1.1). Catalysed by proton-translocating NAD(P)+ transhydrogenase subunit beta: pntB (P9841_06250).
  Nicotinamide-beta-riboside <=> Nicotinamide. Nicotinamide-beta-riboside + Orthophosphate <=> Nicotinamide + alpha-D-Ribose 1-phosphate (R02294, EC 2.4.2.1). Catalysed by purine-nucleoside phosphorylase: deoD.
